Lysine biosynthesis in Janibacter melonis
Subsystem of 262209.27 (emmamglass/ProbioticsAndWomensHealth), a genome-scale metabolic model of Janibacter melonis. It holds 13 reactions and 25 genes.
The model file names no subsystems; reactions are grouped by the subsystem or pathway that their identifiers have in BiGG, VMH, KEGG or MetaCyc, so a group may be only a fragment of its pathway.
Identifiers like jme:EEW87_011370 are KEGG genes, often of other species, which seem to stand in for this genome's matching genes.

1. N-Succinyl-LL-2,6-diaminoheptanedioate amidohydrolase (rxn01973_c), EC 3.5.1.18
   N-Succinyl-L-2,6-diaminopimelate + H2O ⇌ Succinate + LL-2,6-Diaminopimelate  (cytosol)
   Genes: jme:EEW87_011370 or stv:V470_09210 or eke:EK0264_18595 or aur:HMPREF9243_0031

2. DAPE (rxn27789_c), EC 5.1.1.7
   LL-2,6-Diaminopimelate ⇌ meso-2,6-Diaminopimelate  (cytosol)
   Genes: jme:EEW87_005565

3. DAP-decarboxylase (rxn27788_c), EC 4.1.1.20
   H+ + meso-2,6-Diaminopimelate → CO2 + L-Lysine  (cytosol)
   Genes: jme:EEW87_010680

4. N6-(L-1,3-Dicarboxypropyl)-L-Lysine:Nad+ Oxidoreductase (L-Lysine-Forming) (rxn00510_c), EC 1.5.1.7
   Saccharopine + H2O + NAD ⇌ L-Lysine + NADH + 2-Oxoglutarate + H+  (cytosol)
   Genes: teh:GKE56_07795 or jme:EEW87_004530 or msm:MSMEG_4632

5. N-Succinyl-L-2,6-Diaminoheptanedioate:2-Oxoglutarate Amino-Transferase (rxn03087_c), EC 2.6.1.17
   2-Oxoglutarate + N-Succinyl-L-2,6-diaminopimelate ⇌ N-Succinyl-L-2-amino-6-oxopimelate + L-Glutamate  (cytosol)
   Genes: jme:EEW87_009850 or jme:EEW87_006220

6. 2-Aminoadipic Aminotransferase (rxn17384_c), EC 2.6.1.39
   L-2-Aminoadipate + 2-Oxoglutarate ⇌ 2-Oxoadipate + L-Glutamate  (cytosol)
   Genes: kii:KocCE7_11590 or sti:Sthe_2225 or kbs:EPA93_25850 or bpro:PMF13cell1_04093

7. Acetyl-L,L-diaminopimelate aminotransferase (rxn03086_c), EC 2.6.1.-
   N-acetyl-LL-2,6-diaminopimelate + 2-Oxoglutarate ⇌ L-2-Acetamido-6-oxopimelate + L-Glutamate  (cytosol)
   Genes: lsn:LSA_08580

8. Acetyl-CoA:L-2,3,4,5-tetrahydrodipicolinate N2-acetyltransferase (rxn03030_c), EC 2.3.1.89
   H2O + Acetyl-CoA + tetrahydrodipicolinate ⇌ L-2-Acetamido-6-oxopimelate + CoA  (cytosol)
   Genes: fsy:FsymDg_1057

9. Succinyl-Coa:2,3,4,5-Tetrahydropyridine-2,6-Dicarboxylate N-Succinyltransferase (rxn03031_c), EC 2.3.1.117
   tetrahydrodipicolinate + H2O + Succinyl-CoA ⇌ N-Succinyl-L-2-amino-6-oxopimelate + CoA  (cytosol)
   Genes: jme:EEW87_011385 or slau:SLA_1436

10. Udp-N-Acetylmuramoyl-L-Alanyl-D-Glutamate:(L)-Meso-2,6-Diaminoheptanedioate Gamma-Ligase (Adp-Forming) (rxn02011_c), EC 6.3.2.13
   ATP + meso-2,6-Diaminopimelate + UDP-N-acetylmuramoyl-L-alanyl-D-glutamate → UDP-N-acetylmuramoyl-L-alanyl-D-gamma-glutamyl-meso-2-6-diaminopimelate + ADP + Phosphate + H+  (cytosol)
   Genes: jme:EEW87_009090

11. UDP-N-acetylmuramoyl-L-alanyl-D-glutamyl-meso-2,6-diaminopimeloyl-D-alanyl-D-alanine synthetase (rxn13914_c), EC 6.3.2.10, 6.3.2.15
   UDP-N-acetylmuramoyl-L-alanyl-D-gamma-glutamyl-meso-2-6-diaminopimelate + ATP + Ala-Ala ⇌ UDP-N-acetylmuramoyl-L-alanyl-D-glutamyl-6-carboxy-L-lysyl-D-alanyl- D-alanine + ADP + Phosphate + H+  (cytosol)
   Genes: agg:C1N71_08765 or slac:SKTS_14590 or hmo:HM1_1592 or jme:EEW87_009085

12. (S)-2,3,4,5-tetrahydropyridine-2,6-dicarboxylate:NAD(P)+ oxidoreductase (rxn27816_c), EC 1.3.1.26
   NAD + tetrahydrodipicolinate ⇌ Dihydrodipicolinate + NADH + H+  (cytosol)
   Genes: jme:EEW87_005280

13. (S)-2,3,4,5-tetrahydropyridine-2,6-dicarboxylate:NAD(P)+ oxidoreductase (rxn27815_c), EC 1.3.1.26
   NADP + tetrahydrodipicolinate ⇌ NADPH + H+ + Dihydrodipicolinate  (cytosol)
   Genes: jme:EEW87_005280

Genes: jme:EEW87_011370, stv:V470_09210, eke:EK0264_18595, aur:HMPREF9243_0031, jme:EEW87_009850, jme:EEW87_006220, kii:KocCE7_11590, sti:Sthe_2225, kbs:EPA93_25850, bpro:PMF13cell1_04093, teh:GKE56_07795, jme:EEW87_004530, msm:MSMEG_4632, jme:EEW87_005565, jme:EEW87_011385, slau:SLA_1436, lsn:LSA_08580, agg:C1N71_08765, slac:SKTS_14590, hmo:HM1_1592, jme:EEW87_009085, jme:EEW87_005280, fsy:FsymDg_1057, jme:EEW87_010680, jme:EEW87_009090